Fatty acid oxidation in an organism or community that the file does not name
Subsystem of BbigeminaBOND (maureencarey/paradigm), a genome-scale metabolic model of an organism or community that the file does not name. It holds 4 reactions and 1 gene.
The model file names no subsystems; reactions are grouped by the subsystem or pathway that their identifiers have in BiGG, VMH, KEGG or MetaCyc, so a group may be only a fragment of its pathway.

1. Trans-2-enoyl-CoA reductase (NADPH) (C6:0), EC 1.3.1.8
   H+ + Trans-Hex-2-enoyl-CoA + NADPH => Hexanoyl-CoA (n-C6:0CoA) + NADP+  (cytoplasm)
   Genes: BBBOND_0303300-t26_1-p1

2. Trans-2-enoyl-CoA reductase (NADPH) (C10:0), EC 1.3.1.8
   Trans-Dec-2-enoyl-CoA + H+ + NADPH => Decanoyl-CoA (n-C10:0CoA) + NADP+  (cytoplasm)
   Genes: BBBOND_0303300-t26_1-p1

3. Trans-2-enoyl-CoA reductase (NADPH) (C12:0), EC 1.3.1.8, 1.3.1.38
   Trans-Dodec-2-enoyl-CoA + H+ + NADPH => Dodecanoyl-CoA (n-C12:0CoA) + NADP+  (cytoplasm)
   Genes: BBBOND_0303300-t26_1-p1

4. Trans-2-enoyl-CoA reductase (NADPH) (C16:0), EC 1.3.1.8, 1.3.1.38
   H+ + Trans-Hexadec-2-enoyl-CoA + NADPH => NADP+ + Palmitoyl-CoA (n-C16:0CoA)  (cytoplasm)
   Genes: BBBOND_0303300-t26_1-p1